Path2Models BMID000000141501: Ascorbate and aldarate metabolism
Organism: Staphylococcus aureus (strain Mu50 / ATCC 700699)
3 reactions and 6 genes.
The model assigns no subsystems; reactions are grouped by the KEGG pathway of their KEGG reaction, so a group may be only a fragment of its pathway. Arrows are two-way because the pipeline did not curate directions.

1. 2,5-dioxopentanoate:NADP+ 5-oxidoreductase (MNXR5727_i), EC 1.2.1.-, 1.2.1.26, 1.2.1.3
   H2O + NADP(+) + 2,5-dioxopentanoate ⇌ 2 H(+) + 2-oxoglutarate + NADPH  (intracellular)
   Genes: SAV0167 or SAV1920 or SAV2122

2. R07671 (MNXR60472_i), EC 2.7.1.69
   ascorbate + Protein N(pi)-phospho-L-histidine ⇌ Protein histidine + L-ascorbate-6-phosphate  (intracellular)
   Genes: SAV0329 or SAV0330 or SAV0331

3. D-Glucuronolactone:NAD+ oxidoreductase (MNXR31570_i), EC 1.2.1.3
   3 H(+) + NADH(2-) + D-glucarate ⇌ D-glucurono-6,3-lactone + 2 H2O + NAD(+)  (intracellular)
   Genes: SAV0167 or SAV1920 or SAV2122